Cardiolipin Biosynthesis CL(16:0/18:0/18:4(6Z,9Z,12Z,15Z)/22:5(4Z,7Z,10Z,13Z,16Z)) (SMP0238104, PW239851)

Organism: Homo sapiens
Category: Metabolite Pathway / Metabolic

Summary:
Cardiolipin (CL) is an important component of the inner mitochondrial membrane where it constitutes about 20% of the total lipid composition. It is essential for the optimal function of numerous enzymes that are involved in mitochondrial energy metabolism (Wikipedia). Cardiolipin biosynthesis occurs mainly in the mitochondria, but there also exists an alternative synthesis route for CDP-diacylglycerol that takes place in the endoplasmic reticulum. This second route may supplement this pathway. All membrane-localized enzymes are coloured dark green in the image. First, dihydroxyacetone phosphate (or glycerone phosphate) from glycolysis is used by the cytosolic enzyme glycerol-3-phosphate dehydrogenase [NAD(+)] to synthesize sn-glycerol 3-phosphate. Second, the mitochondrial outer membrane enzyme glycerol-3-phosphate acyltransferase esterifies an acyl-group to the sn-1 position of sn-glycerol 3-phosphate to form 1-acyl-sn-glycerol 3-phosphate (lysophosphatidic acid or LPA). Third, the enzyme 1-acyl-sn-glycerol-3-phosphate acyltransferase converts LPA into phosphatidic acid (PA or 1,2-diacyl-sn-glycerol 3-phosphate) by esterifying an acyl-group to the sn-2 position of the glycerol backbone. PA is then transferred to the inner mitochondrial membrane to continue cardiolipin synthesis. Fourth, magnesium-dependent phosphatidate cytidylyltransferase catalyzes the conversion of PA into CDP-diacylglycerol. Fifth, CDP-diacylglycerol--glycerol-3-phosphate 3-phosphatidyltransferase synthesizes phosphatidylglycerophosphate (PGP). Sixth, phosphatidylglycerophosphatase and protein-tyrosine phosphatase dephosphorylates PGP to form phosphatidylglycerol (PG). Last, cardiolipin synthase catalyzes the synthesis of cardiolipin by transferring a phosphatidyl group from a second CDP-diacylglycerol to PG. It requires a divalent metal cation cofactor.

Reactions among these elements:
1. Dihydroxyacetone phosphate + NADH => Glycerol 3-phosphate + NAD; enzyme: Glycerol-3-phosphate dehydrogenase [NAD(+)], cytoplasmic (GPD1)
2. LysoPA(16:0/0:0) + Stearoyl-CoA => PA(16:0/18:0) + Coenzyme A; enzyme: 1-Acyl-sn-glycerol-3-phosphate acyltransferase epsilon (AGPAT5)
3. Cytidine triphosphate + PA(16:0/18:0) => Pyrophosphate + CDP-DG(16:0/18:0); enzyme: Phosphatidate cytidylyltransferase 2 (CDS2)
4. CDP-DG(16:0/18:0) + Glycerol 3-phosphate => PGP(16:0/18:0) + Cytidine monophosphate; enzyme: CDP-diacylglycerol--glycerol-3-phosphate 3-phosphatidyltransferase, mitochondrial (PGS1)

Proteins:
Glycerol-3-phosphate dehydrogenase [NAD(+)], cytoplasmic (GPD1, P21695); 1-Acyl-sn-glycerol-3-phosphate acyltransferase epsilon (AGPAT5, Q9NUQ2); Phosphatidate cytidylyltransferase 2 (CDS2, O95674); CDP-diacylglycerol--glycerol-3-phosphate 3-phosphatidyltransferase, mitochondrial (PGS1, Q32NB8); Phosphatidylglycerophosphatase and protein-tyrosine phosphatase 1 (PTPMT1, Q8WUK0); Cardiolipin synthase (CRLS1, Q9UJA2); Glycerol-3-phosphate acyltransferase

Genes in the diagram:
GPAM

Metabolites:
CDP-DG(16:0/18:0); Coenzyme A; Cytidine monophosphate; Cytidine triphosphate; Dihydroxyacetone phosphate; Glycerol 3-phosphate; Hydrogen Ion; LysoPA(16:0/0:0); NAD; NADH; PA(16:0/18:0); PG(16:0/16:0); PGP(16:0/18:0); Phosphate; Pyrophosphate; Stearoyl-CoA; Water

References:
PMID 16678169, PMID 21173190, PMID 22409430, PMID 18238778, PMID 24549054, PMID 7772607, PMID 14702039, PMID 17974005